# Histidine metabolism - Mesorhizobium sp. AaZ16
KEGG pathway meaa00340
Organism: Mesorhizobium sp. AaZ16 (Prokaryotes > Bacteria > Alphaproteobacteria > Mesorhizobium)
Genes are placed on KEGG's reference pathway by orthology. The organism may not use every step.
Class: Metabolism > Amino acid metabolism

## Histidine degradation, histidine => N-formiminoglutamate => glutamate (module M00045, complete in this genome)
(1) L-Histidine => Urocanate. L-Histidine <=> Urocanate + Ammonia (R01168, EC 4.3.1.3). Catalysed by histidine ammonia-lyase: hutH (ACG873_07785).
(2) Urocanate => 4-Imidazolone-5-propanoate. 4-Imidazolone-5-propanoate <=> Urocanate + H2O (R02914, EC 4.2.1.49). Catalysed by urocanate hydratase: hutU (ACG873_07795).
(3) 4-Imidazolone-5-propanoate => N-Formimino-L-glutamate. 4-Imidazolone-5-propanoate + H2O <=> N-Formimino-L-glutamate (R02288, EC 3.5.2.7). Catalysed by imidazolonepropionase: hutI (ACG873_07780).
(4) N-Formimino-L-glutamate => N-Formyl-L-glutamate. N-Formimino-L-glutamate + H2O <=> N-Formyl-L-glutamate + Ammonia (R02286, EC 3.5.3.13). Catalysed by formimidoylglutamate deiminase: ACG873_07775.
(5) N-Formyl-L-glutamate => L-Glutamate. N-Formyl-L-glutamate + H2O <=> Formate + L-Glutamate (R00525, EC 3.5.1.68). Catalysed by N-formylglutamate deformylase: hutG (ACG873_07790).

## Histidine biosynthesis, PRPP => histidine (module M00026, partly present)
(1) 5-Phospho-alpha-D-ribose 1-diphosphate <=> 1-(5-Phospho-D-ribosyl)-ATP. 1-(5-Phospho-D-ribosyl)-ATP + Diphosphate <=> ATP + 5-Phospho-alpha-D-ribose 1-diphosphate (R01071, EC 2.4.2.17). Catalysed by ATP phosphoribosyltransferase: hisG (ACG873_30945); ATP phosphoribosyltransferase regulatory subunit: ACG873_30940.
(2) 1-(5-Phospho-D-ribosyl)-ATP => Phosphoribosyl-AMP. Reaction R04035. No gene is listed for this step.
(3) Phosphoribosyl-AMP => 5-(5-Phospho-D-ribosylaminoformimino)-1-(5-phosphoribosyl)-imidazole-4-carboxamide. Phosphoribosyl-AMP + H2O <=> 5-(5-Phospho-D-ribosylaminoformimino)-1-(5-phosphoribosyl)-imidazole-4-carboxamide (R04037, EC 3.5.4.19). Catalysed by phosphoribosyl-AMP cyclohydrolase: hisI (ACG873_10910).
(4) 5-(5-Phospho-D-ribosylaminoformimino)-1-(5-phosphoribosyl)-imidazole-4-carboxamide <=> N-(5'-Phospho-D-1'-ribulosylformimino)-5-amino-1-(5''-phospho-D-ribosyl)-4-imidazolecarboxamide (R04640, EC 5.3.1.16). Catalysed by phosphoribosylformimino-5-aminoimidazole carboxamide ribotide isomerase: ACG873_04720, hisA (ACG873_24300).
(5) N-(5'-Phospho-D-1'-ribulosylformimino)-5-amino-1-(5''-phospho-D-ribosyl)-4-imidazolecarboxamide => D-erythro-1-(Imidazol-4-yl)glycerol 3-phosphate. N-(5'-Phospho-D-1'-ribulosylformimino)-5-amino-1-(5''-phospho-D-ribosyl)-4-imidazolecarboxamide + L-Glutamine <=> D-erythro-1-(Imidazol-4-yl)glycerol 3-phosphate + 1-(5'-Phosphoribosyl)-5-amino-4-imidazolecarboxamide + L-Glutamate (R04558, EC 4.3.2.10). Catalysed by imidazole glycerol-phosphate synthase subunit HisF: hisF (ACG873_24305); imidazole glycerol-phosphate synthase subunit HisH: hisH (ACG873_24295).
(6) D-erythro-1-(Imidazol-4-yl)glycerol 3-phosphate => 3-(Imidazol-4-yl)-2-oxopropyl phosphate. D-erythro-1-(Imidazol-4-yl)glycerol 3-phosphate <=> 3-(Imidazol-4-yl)-2-oxopropyl phosphate + H2O (R03457, EC 4.2.1.19). Catalysed by imidazoleglycerol-phosphate dehydratase: hisB (ACG873_24285).
(7) 3-(Imidazol-4-yl)-2-oxopropyl phosphate <=> L-Histidinol phosphate. L-Histidinol phosphate + 2-Oxoglutarate <=> 3-(Imidazol-4-yl)-2-oxopropyl phosphate + L-Glutamate (R03243, EC 2.6.1.9). Catalysed by histidinol-phosphate aminotransferase: ACG873_06365, hisC (ACG873_08275), hisC (ACG873_20900).
(8) L-Histidinol phosphate => L-Histidinol. L-Histidinol phosphate + H2O <=> L-Histidinol + Orthophosphate (R03013, EC 3.1.3.15). Catalysed by histidinol-phosphatase: hisN (ACG873_19360).
(9) L-Histidinol => L-Histidinal. L-Histidinol + NAD+ <=> L-Histidinal + NADH + H+ (R03012, EC 1.1.1.23). Catalysed by histidinol dehydrogenase: hisD (ACG873_00580), hisD (ACG873_30385).
(10) L-Histidinal => L-Histidine. L-Histidinal + H2O + NAD+ <=> L-Histidine + NADH + H+ (R01163, EC 1.1.1.23). Catalysed by histidinol dehydrogenase: hisD.

## Further reactions
  Imidazole-4-acetaldehyde => Imidazole-4-acetate. Imidazole-4-acetaldehyde + NAD+ + H2O <=> Imidazole-4-acetate + NADH + H+ (R04065, EC 1.2.1.3). Catalysed by aldehyde dehydrogenase (NAD+): ACG873_16120, ACG873_17180, ACG873_21075, ACG873_30570.
  N-Methylhistamine => Methylimidazole acetaldehyde. N-Methylhistamine + H2O + Oxygen <=> Methylimidazole acetaldehyde + Ammonia + Hydrogen peroxide (R04674, EC 1.4.3.4). Catalysed by monoamine oxidase: ACG873_23845, ACG873_32530.

## Modules complete in this genome
  Histidine degradation, histidine => N-formiminoglutamate => glutamate (M00045)
